Histidine metabolism in an organism or community that the file does not name
Subsystem of acAMD-2 (celawson87/reverseEcology), a genome-scale metabolic model of an organism or community that the file does not name. It holds 9 reactions and 10 genes.
The model file names no subsystems; reactions are grouped by the subsystem or pathway that their identifiers have in BiGG, VMH, KEGG or MetaCyc, so a group may be only a fragment of its pathway.

- H2O + NAD + Imidazole acetaldehyde -> NADH + 2 H+ + 4-Imidazoleacetate in the cytosol. Imidazole acetaldehyde:NAD+ oxidoreductase (EC 1.2.1.3), encoded by acAMD-2_CDS_849 or acAMD-2_CDS_744 or acAMD-2_CDS_740.
- H2O + Phosphoribosyl-ATP -> PPi + Phosphoribosyl-AMP in the cytosol. Phosphoribosyl-ATP pyrophosphohydrolase (EC 3.6.1.31), encoded by unknown gene and acAMD-2_CDS_286.
- H2O + Phosphoribosyl-AMP <-> phosphoribosylformiminoaicar-phosphate in the cytosol. 1-(5-phospho-D-ribosyl)-AMP 1,6-hydrolase (EC 3.5.4.19), encoded by unknown gene and acAMD-2_CDS_286.
- phosphoribosylformiminoaicar-phosphate <-> phosphoribulosylformimino-AICAR-phosphate in the cytosol. N-(5'-Phospho-D-ribosylformimino)-5-amino-1- (EC 5.3.1.16), encoded by acAMD-2_CDS_290.
- L-Glutamine + phosphoribulosylformimino-AICAR-phosphate -> L-Glutamate + H+ + D-erythro-imidazol-glycerol-phosphate + AICAR in the cytosol. Imidazole-glycerol-3-phosphate synthase (EC 2.4.2.-, 4.1.3.-, 4.3.2.10), encoded by acAMD-2_CDS_288 and acAMD-2_CDS_291.
- 2-Oxoglutarate + L-histidinol-phosphate <-> L-Glutamate + imidazole acetol-phosphate in the cytosol. 5-Amino-2-oxopentanoate:2-oxoglutarate aminotransferase (EC 2.6.1.9), encoded by acAMD-2_CDS_293 and unknown gene.
- D-erythro-imidazol-glycerol-phosphate -> H2O + imidazole acetol-phosphate in the cytosol. D-erythro-1-(Imidazol-4-yl)glycerol 3-phosphate hydro-lyase (EC 4.2.1.19), encoded by acAMD-2_CDS_292.
- NAD + L-Histidinol <-> NADH + H+ + L-Histidinal in the cytosol. L-Histidinol:NAD+ oxidoreductase (EC 1.1.1.23), encoded by acAMD-2_CDS_294.
- H2O + NAD + L-Histidinal -> NADH + 2 H+ + L-Histidine in the cytosol. L-Histidinal:NAD+ oxidoreductase (EC 1.1.1.23), encoded by acAMD-2_CDS_294.

Genes: acAMD-2_CDS_849, acAMD-2_CDS_744, acAMD-2_CDS_740, acAMD-2_CDS_286, acAMD-2_CDS_290, acAMD-2_CDS_293, acAMD-2_CDS_294, acAMD-2_CDS_292, acAMD-2_CDS_288, acAMD-2_CDS_291